AlgaGEM (anvasquezre/cobrapy_pipeline): Alkaloid biosynthesis I
Organism: an organism or community that the file does not name
3 reactions and 8 genes.

1. aspartate aminotransferase, cytoplasmic isozyme 2 / transaminase A (ASP4) (R00734_c), EC 2.6.1.1
   L-Tyrosine_c + 2-Oxoglutarate_c <=> 3-(4-Hydroxyphenyl)pyruvate + L-Glutamate_c  (cytosol)
   Genes: CHLREDRAFT_103841 or CHLREDRAFT_118364 or CHLREDRAFT_126943 or CHLREDRAFT_174097 or CHLREDRAFT_186959 or CHLREDRAFT_191703

2. 2,3-biphosphoglycerate-independent phosphoglycerate mutase family protein / phosphoglyceromutase family protein (R03341_c), EC 4.1.1.-
   3-(4-Hydroxyphenyl)pyruvate => 4-Hydroxyphenylacetaldehyde + CO2_c  (cytosol)
   Genes: CHLREDRAFT_119977

3. tyrosine decarboxylase, putative (R00736_c), EC 4.1.1.25
   L-Tyrosine_c => Tyramine + CO2_c  (cytosol)
   Genes: CHLREDRAFT_116869